One subsystem of AGORA2 Aeromonas veronii AMC34, a genome-scale metabolic model of Aeromonas veronii AMC34, version 2.01: 19 reactions and 32 genes.

- D-Erythrose 4-phosphate + Water + Phosphoenolpyruvate -> 2-Dehydro-3-deoxy-D-arabino-heptonate 7-phosphate + hydrogenphosphate in the cytosol. 3-deoxy-D-arabino-heptulosonate 7-phosphate synthetase (EC 4.1.2.15), encoded by (HMPREF1168_RS11790 or HMPREF1168_RS17640 or HMPREF1168_RS12970 or HMPREF1168_RS11340) and unknown genes.
- 2-Dehydro-3-deoxy-D-arabino-heptonate 7-phosphate -> 3-Dehydroquinate + hydrogenphosphate in the cytosol. 3-dehydroquinate synthase (EC 4.2.3.4), encoded by WP_005347907.1 or HMPREF1168_RS19565.
- 3-Dehydroquinate -> 3-Dehydroshikimate + Water in the cytosol. 3-dehydroquinate dehydratase, irreversible (EC 4.2.1.10), encoded by HMPREF1168_RS08300 or WP_005343482.1.
- 3-Dehydroshikimate + proton + Nicotinamide adenine dinucleotide phosphate - reduced <-> Nicotinamide adenine dinucleotide phosphate + Shikimate in the cytosol. shikimate dehydrogenase (EC 1.1.1.25), encoded by HMPREF1168_RS03075 or WP_005341945.1.
- ATP + Shikimate -> ADP + proton + Shikimate 5-phosphate in the cytosol. shikimate kinase (EC 2.7.1.71), encoded by 1073383.3.3919_1.peg.
- Phosphoenolpyruvate + Shikimate 5-phosphate <-> 5-O-(1-Carboxyvinyl)-3-phosphoshikimate + hydrogenphosphate in the cytosol. 3-phosphoshikimate 1-carboxyvinyltransferase (EC 2.5.1.19), encoded by 1073383.3.2610_6.peg.
- 5-O-(1-Carboxyvinyl)-3-phosphoshikimate -> chorismate + hydrogenphosphate in the cytosol. chorismate synthase (EC 4.2.3.5), encoded by 1073383.3.2783_9.peg.
- chorismate -> Prephenate in the cytosol. chorismate mutase (EC 5.4.99.5), encoded by 1073383.3.1754_10_13.peg or 1073383.3.2366_10_23.peg.
- L-Arogenate + Oxaloacetate <-> L-aspartate + Prephenate in the cytosol. L-arogenate:2-oxoglutarate aminotransferase (EC 2.6.1.57), encoded by 1073383.3.1591_21.peg or 1073383.3.18_21.peg or 1073383.3.2103_21.peg or 1073383.3.2921_20.peg or 1073383.3.3467_16_21.peg or 1073383.3.3467_16_21.peg or 1073383.3.3494_21.peg.
- proton + Prephenate -> Carbon dioxide + Water + keto-phenylpyruvate in the cytosol. prephenate dehydratase (EC 4.2.1.51), encoded by 1073383.3.1754_10_13.peg.
- 2-Oxoglutarate + L-phenylalanine <-> L-glutamate + keto-phenylpyruvate in the cytosol. Phenylalanine Transaminase (EC 2.6.1.1, 2.6.1.42, 2.6.1.5, 2.6.1.57, 2.6.1.58, 2.6.1.9), encoded by 1073383.3.1591_21.peg or 1073383.3.18_21.peg or 1073383.3.2103_21.peg or 1073383.3.2921_20.peg or 1073383.3.3467_16_21.peg or 1073383.3.3467_16_21.peg or 1073383.3.3494_21.peg.
- 2 L-dopa + 2 2-Oxoglutarate <-> 2 3-(4-hydroxyphenyl)pyruvate + 2 L-glutamate + O2 in the cytosol. 3,4-Dihydroxy-L-phenylalanine:2-oxoglutarate aminotransferase, encoded by WP_005345045.1.
- O2 + keto-phenylpyruvate -> 2-Hydroxyphenylacetate + Carbon dioxide in the cytosol. Phenylpyruvate:Oxygen Oxidoreductase (Hydroxylating, Decarboxylating) (EC 1.13.11.27), encoded by (HMPREF1168_RS12170 or WP_005344735.1) or (HMPREF1168_RS12170 or WP_005344735.1).
- Water + 2-Oxopent-4-enoate -> 4-Hydroxy-2-oxopentanoate in the cytosol. 2-oxopent-4-enoate hydratase (EC 4.2.1.80), encoded by WP_005344737.1.
- O2 + L-phenylalanine + 5,6,7,8-tetrahydrobiopterin -> 6,7-dihydrobiopterin + Water + L-tyrosine in the cytosol. L-Phenylalanine,tetrahydrobiopterin:oxygen oxidoreductase (EC 1.14.16.1), encoded by HMPREF1168_RS15680.
- Carbon dioxide + Water + Phenylphosphate <-> 4-hydroxybenzoate + 2 proton + hydrogenphosphate in the cytosol. Phenolic phosphate Hydrolase, encoded by WP_005345128.1 or WP_005345126.1.
- O2 + L-phenylalanine + 5,6,7,8-tetrahydrobiopterin -> 4a-hydroxytetrahydrobiopterin + L-tyrosine in the cytosol. L-Phenylalanine, Tetrahydrobiopterin:Oxygen Oxidoreductase (4-Hydroxylating), encoded by HMPREF1168_RS15680.
- proton + L-phenylalanine -> Carbon dioxide + 2-phenylethanamine in the cytosol. L-Phenylalanine Carboxy-Lyase (EC 4.1.1.28, 4.1.1.53), encoded by WP_005341594.1 or HMPREF1168_RS01985.
- L-phenylalanine <-> trans-Cinnamate + Ammonium in the cytosol. L-Phenylalanine ammonia-lyase, encoded by HMPREF1168_RS06040 or WP_005342874.1.

Subsystem: Phenylalanine metabolism